Citric Acid Cycle in an organism or community that the file does not name
Subsystem of SRR9206431.asm1 (Gibbons-Lab/2021_microbiome_course_data), a genome-scale metabolic model of an organism or community that the file does not name. It holds 16 reactions and 21 genes.
The model file names no subsystems; reactions are grouped by the subsystem or pathway that their identifiers have in BiGG, VMH, KEGG or MetaCyc, so a group may be only a fragment of its pathway.

1. Oxoglutarate dehydrogenase (dihydrolipoamide S-succinyltransferase) (AKGDb), EC 2.3.1.61
   CoA + S Succinyldihydrolipoamide => Dihydrolipoamide + Succinyl-CoA  (cytosol)
   Genes: k141_66_86

2. Succinyl-CoA synthetase (ADP-forming) (SUCOAS), EC 6.2.1.5
   ATP + CoA + Succinate <=> ADP + Phosphate + Succinyl-CoA  (cytosol)
   Genes: k141_113_226 or (k141_46_86 and k141_46_87)

3. FRD, EC 1.3.5.1
   FADH2 + Fumarate => FAD + Succinate  (cytosol)
   Genes: k141_113_220

4. Fumarate reductase (FRD2)
   Fumarate + Menaquinol 8 => Menaquinone 8 + Succinate  (cytosol)
   Genes: k141_113_220

5. Fumarate reductase (FRD3), EC 1.3.99.1
   2-Demethylmenaquinol 8 + Fumarate => 2-Demethylmenaquinone 8 + Succinate  (cytosol)
   Genes: k141_113_220

6. Fumarase (FUM), EC 4.2.1.2
   Fumarate + H2O <=> L-Malate  (cytosol)
   Genes: k141_33_86 or k141_70_106

7. Malate dehydrogenase (MDH), EC 1.1.1.299, 1.1.1.37
   L-Malate + NAD+ <=> H+ + NADH + Oxaloacetate  (cytosol)
   Genes: k141_22_66

8. Citrate synthase (CS), EC 2.3.3.1, 2.3.3.16, 2.3.3.3
   Acetyl-CoA + H2O + Oxaloacetate => Citrate + CoA + H+  (cytosol)
   Genes: k141_37_34

9. Aconitate hydratase (ACONT), EC 4.2.1.3
   Citrate <=> Isocitrate  (cytosol)
   Genes: k141_37_36 or (k141_62_3 and k141_62_4)

10. Aconitase (half-reaction B, Isocitrate hydro-lyase) (ACONTb), EC 4.2.1.3
   Cis-Aconitate + H2O <=> Isocitrate  (cytosol)
   Genes: k141_37_36

11. Isocitrate dehydrogenase (NADP) (ICDHyr), EC 1.1.1.42
   Isocitrate + NADP+ <=> 2-Oxoglutarate + CO2 + NADPH  (cytosol)
   Genes: k141_37_35

12. 2-Oxogluterate dehydrogenase (AKGDH), EC 1.2.1.52, 1.2.4.2, 1.8.1.4, 2.3.1.61
   2-Oxoglutarate + CoA + NAD+ => CO2 + NADH + Succinyl-CoA  (cytosol)
   Genes: k141_113_222 or k141_7_14 or (k141_113_222 and k141_66_86) or (k141_66_84 and k141_66_86)

13. MNXR84838 (KGD2)
   2-Oxoglutarate + CoA + 2 Oxidized ferredoxin => CO2 + 2 Reduced ferredoxin + H+ + Succinyl-CoA  (cytosol)
   Genes: k141_18_63 and k141_18_64

14. 2 oxoglutarate decarboxylase (OXGDC), EC 4.1.1.71
   2-Oxoglutarate + H+ => CO2 + Succinic semialdehyde  (cytosol)
   Genes: k141_40_6 or k141_50_9

15. Aconitase (half-reaction A, Citrate hydro-lyase) (ACONTa), EC 4.2.1.3
   Citrate <=> Cis-Aconitate + H2O  (cytosol)
   Genes: k141_37_36

16. Succinate dehydrogenase (SUCD1), EC 1.3.5.1
   FADH2 + Fumarate => FAD + Succinate  (cytosol)
   Genes: k141_113_220 or k141_113_68

Genes: k141_37_36, k141_62_3, k141_62_4, k141_113_222, k141_7_14, k141_66_86, k141_66_84, k141_37_34, k141_113_220, k141_33_86, k141_70_106, k141_37_35, k141_18_63, k141_18_64, k141_22_66, k141_40_6, k141_50_9, k141_113_68, k141_113_226, k141_46_86, k141_46_87